One subsystem of GCF_009876375.1 (pascalaldo/bigg_models_data), a genome-scale metabolic model of an organism or community that the file does not name: 5 reactions and 1 gene.
The model file names no subsystems; reactions are grouped by the subsystem or pathway that their identifiers have in BiGG, VMH, KEGG or MetaCyc, so a group may be only a fragment of its pathway.

1. Beta Alaninamide amidohydrolase
   Beta Alaninamide + H2O -> Beta-Alanine + Ammonium  (cytosol)
   Genes: CLOINNGCF_009876375_12205

2. Beta alanine L alanine dipeptidase
   Beta alanylL alanine + H2O -> D-Alanine + L-Alanine  (cytosol)
   Genes: CLOINNGCF_009876375_12205

3. Beta alanine beta alanine dipeptidase
   Beta alanyl beta alanine + H2O -> 2 D-Alanine  (cytosol)
   Genes: CLOINNGCF_009876375_12205

4. Beta alanine L glycine dipeptidase
   Beta alanylL glycine + H2O -> D-Alanine + Glycine  (cytosol)
   Genes: CLOINNGCF_009876375_12205

5. Beta alanine L leucine dipeptidase
   Beta alanylL leucine + H2O -> D-Alanine + L-Leucine  (cytosol)
   Genes: CLOINNGCF_009876375_12205

Subsystem: Alternate Carbon and Nitrogen source, Dipeptide Metabolism